Pentose and glucuronate interconversions in an organism or community that the file does not name
Subsystem of B. adolescentis H1 (complicatedZ/CGP), a genome-scale metabolic model of an organism or community that the file does not name. It holds 9 reactions and 8 genes.
The model file names no subsystems; reactions are grouped by the subsystem or pathway that their identifiers have in BiGG, VMH, KEGG or MetaCyc, so a group may be only a fragment of its pathway.

- NAD + Xylitol ⇌ NADH + H+ + D-Lyxulose in the cytosol. Xylitol:NAD+ 2-oxidoreductase (D-xylulose-forming) (EC 1.1.1.9), encoded by AAJKHIPM_00830.
- ATP + D-Lyxulose → ADP + H+ + D-Xylulose5-phosphate in the cytosol. ATP:D-xylulose 5-phosphotransferase (EC 2.7.1.17), encoded by AAJKHIPM_00709.
- L-ribulose-5-phosphate ⇌ D-Xylulose5-phosphate in the cytosol. L-ribulose-5-phosphate 4-epimerase (EC 5.1.3.4), encoded by AAJKHIPM_01681.
- Xylose ⇌ D-Lyxulose in the cytosol. D-xylose aldose-ketose-isomerase (EC 5.3.1.5), encoded by AAJKHIPM_00719.
- ATP + D-Ribulose → ADP + H+ + D-Ribulose5-phosphate in the cytosol. ATP:D-ribulose 5-phosphotransferase (EC 2.7.1.16, 2.7.1.47), encoded by AAJKHIPM_01680.
- L-Arabinose ⇌ L-Ribulose in the cytosol. L-Arabinose aldose-ketose-isomerase (EC 5.3.1.4), encoded by AAJKHIPM_01682.
- ATP + L-Ribulose → ADP + H+ + L-ribulose-5-phosphate in the cytosol. ATP:L-ribulose 5-phosphotransferase (EC 2.7.1.16), encoded by AAJKHIPM_01680.
- UTP + Glucose-1-phosphate → PPi + UDP-glucose in the cytosol. UTP:alpha-D-glucose-1-phosphate uridylyltransferase (EC 2.7.7.9), encoded by AAJKHIPM_00187.
- H2O + 2 NAD + UDP-glucose ⇌ 2 NADH + 3 H+ + UDPglucuronate in the cytosol. UDP-glucose:NAD+ 6-oxidoreductase (EC 1.1.1.22), encoded by AAJKHIPM_01587.

Genes: AAJKHIPM_00830, AAJKHIPM_01587, AAJKHIPM_00709, AAJKHIPM_01681, AAJKHIPM_01680, AAJKHIPM_01682, AAJKHIPM_00719, AAJKHIPM_00187